Robinsoniella_peoriensis_WT_SEED_model (LuisSoares/MMinte): Amino sugar and nucleotide sugar metabolism
Organism: Robinsoniella peoriensis
17 reactions and 26 genes.
The model file names no subsystems; reactions are grouped by the subsystem or pathway that their identifiers have in BiGG, VMH, KEGG or MetaCyc, so a group may be only a fragment of its pathway.

1. N Acetylneuraminate pyruvate lyase N acetyl D mannosamine forming, EC 2.7.1.59, 4.1.3.3, 4.2.1.66
   Neu5Ac <-> Pyruvate + N-Acetyl-D-mannosamine  (cytosol_0)
   Genes: fig|180332.3.peg.5740 or fig|180332.3.peg.5740

2. ATP:N-acyl-D-mannosamine 6-phosphotransferase, EC 2.7.1.60
   ATP + N-Acetyl-D-mannosamine <-> ADP + H+ + N-Acetylmannosamine 6-phosphate  (cytosol_0)
   Genes: fig|180332.3.peg.1729 or fig|180332.3.peg.5733

3. N-Acetyl-D-glucosamine 6-phosphate 2-epimerase, EC 5.1.3.9
   N-Acetyl-D-glucosamine 6-phosphate <-> N-Acetylmannosamine 6-phosphate  (cytosol_0)
   Genes: fig|180332.3.peg.5738

4. ATP:L-arabinose 1-phosphotransferase, EC 2.7.1.46
   ATP + L-Arabinose <-> ADP + H+ + beta-L-Arabinose 1-phosphate  (cytosol_0)
   Genes: fig|180332.3.peg.153

5. N-Acetyl-D-glucosamine 1-phosphate 1,6-phosphomutase, EC 5.4.2.3
   N-Acetyl-D-glucosamine 6-phosphate <-> N-Acetyl-D-glucosamine1-phosphate  (cytosol_0)
   Genes: fig|180332.3.peg.5893

6. UTP:N-acetyl-alpha-D-glucosamine-1-phosphate uridylyltransferase, EC 2.7.7.23
   UTP + N-Acetyl-D-glucosamine1-phosphate <-> PPi + UDP-N-acetylglucosamine  (cytosol_0)
   Genes: (fig|180332.3.peg.4943 and unknown gene) or (fig|180332.3.peg.1005 or fig|180332.3.peg.1004)

7. UDP-N-acetyl-D-glucosamine 4-epimerase, EC 5.1.3.2, 5.1.3.7
   UDP-N-acetylglucosamine <-> UDP-N-acetyl-D-galactosamine  (cytosol_0)
   Genes: fig|180332.3.peg.421

8. Phosphoenolpyruvate UDP N acetyl D glucosamine 1 carboxyvinyl transferase, EC 2.5.1.7
   UDP-N-acetylglucosamine + Phosphoenolpyruvate <-> Phosphate + UDP-N-acetylglucosamine enolpyruvate  (cytosol_0)
   Genes: fig|180332.3.peg.1327 or fig|180332.3.peg.428

9. UDP-N-acetylmuramate:NADP+ oxidoreductase, EC 1.1.1.158, 1.3.1.98
   NADP + UDP-MurNAc <-> NADPH + H+ + UDP-N-acetylglucosamine enolpyruvate  (cytosol_0)
   Genes: fig|180332.3.peg.4235

10. UDP-N-acetyl-D-glucosamine 2-epimerase, EC 5.1.3.14
   UDP-N-acetylglucosamine -> UDP-N-acetyl-D-mannosamine  (cytosol_0)
   Genes: unknown gene

11. N-Acetyl-D-glucosamine-6-phosphate amidohydrolase, EC 3.5.1.25
   H2O + N-Acetyl-D-glucosamine 6-phosphate <-> Acetate + D-Glucosamine phosphate  (cytosol_0)
   Genes: fig|180332.3.peg.662

12. D glucosamine 6 phosphate aminohydrolase ketol isomerizing, EC 3.5.99.6
   H2O + D-Glucosamine phosphate -> NH3 + D-fructose-6-phosphate  (cytosol_0)
   Genes: (fig|180332.3.peg.661 or fig|180332.3.peg.4023 or fig|180332.3.peg.2531) or (fig|180332.3.peg.961 or fig|180332.3.peg.5145)

13. D-Glucosamine 1-phosphate 1,6-phosphomutase, EC 5.4.2.10
   D-Glucosamine1-phosphate <-> D-Glucosamine phosphate  (cytosol_0)
   Genes: fig|180332.3.peg.2009 or fig|180332.3.peg.5429

14. UDP glucose 4 6 hydro lyase UDP 4 dehydro 6 deoxy D glucose forming, EC 4.2.1.76
   UDP-glucose <-> H2O + UDP-4-oxo-6-deoxy-D-glucose  (cytosol_0)
   Genes: fig|180332.3.peg.1404

15. chitobiose N acetylglucosaminohydrolase, EC 3.2.1.52
   H2O + Chitobiose -> 2 N-Acetyl-D-glucosamine  (cytosol_0)
   Genes: fig|180332.3.peg.1227 or fig|180332.3.peg.5055 or fig|180332.3.peg.3019

16. Acetyl-CoA:D-glucosamine-1-phosphate N-acetyltransferase, EC 2.3.1.157
   Acetyl-CoA + D-Glucosamine1-phosphate -> CoA + H+ + N-Acetyl-D-glucosamine1-phosphate  (cytosol_0)
   Genes: fig|180332.3.peg.4943 and unknown gene

17. ATP:D-galacturonate 1-phosphotransferase, EC 2.7.1.44
   ATP + D-Galacturonate <-> ADP + H+ + D-Galacturonate 1-phosphate  (cytosol_0)
   Genes: fig|180332.3.peg.3200